Cardiolipin Biosynthesis CL(22:5(7Z,10Z,13Z,16Z,19Z)/22:5(4Z,7Z,10Z,13Z,16Z)/16:0/20:4(5Z,8Z,11Z,14Z)) (SMP0254268)

Organism: Homo sapiens
Category: Metabolite Pathway / Metabolic

Summary:
Cardiolipin (CL) is an important component of the inner mitochondrial membrane where it constitutes about 20% of the total lipid composition. It is essential for the optimal function of numerous enzymes that are involved in mitochondrial energy metabolism (Wikipedia). Cardiolipin biosynthesis occurs mainly in the mitochondria, but there also exists an alternative synthesis route for CDP-diacylglycerol that takes place in the endoplasmic reticulum. This second route may supplement this pathway. All membrane-localized enzymes are coloured dark green in the image. First, dihydroxyacetone phosphate (or glycerone phosphate) from glycolysis is used by the cytosolic enzyme glycerol-3-phosphate dehydrogenase [NAD(+)] to synthesize sn-glycerol 3-phosphate. Second, the mitochondrial outer membrane enzyme glycerol-3-phosphate acyltransferase esterifies an acyl-group to the sn-1 position of sn-glycerol 3-phosphate to form 1-acyl-sn-glycerol 3-phosphate (lysophosphatidic acid or LPA). Third, the enzyme 1-acyl-sn-glycerol-3-phosphate acyltransferase converts LPA into phosphatidic acid (PA or 1,2-diacyl-sn-glycerol 3-phosphate) by esterifying an acyl-group to the sn-2 position of the glycerol backbone. PA is then transferred to the inner mitochondrial membrane to continue cardiolipin synthesis. Fourth, magnesium-dependent phosphatidate cytidylyltransferase catalyzes the conversion of PA into CDP-diacylglycerol. Fifth, CDP-diacylglycerol--glycerol-3-phosphate 3-phosphatidyltransferase synthesizes phosphatidylglycerophosphate (PGP). Sixth, phosphatidylglycerophosphatase and protein-tyrosine phosphatase dephosphorylates PGP to form phosphatidylglycerol (PG). Last, cardiolipin synthase catalyzes the synthesis of cardiolipin by transferring a phosphatidyl group from a second CDP-diacylglycerol to PG. It requires a divalent metal cation cofactor.

Reactions among these elements:
1. Dihydroxyacetone phosphate + NADH => Glycerol 3-phosphate + NAD; catalyst: Glycerol-3-phosphate dehydrogenase [NAD(+)], cytoplasmic (GPD1)
2. Clupanodonoyl-CoA + Glycerol 3-phosphate => Coenzyme A + LysoPA(22:5(7Z,10Z,13Z,16Z,19Z)/0:0); catalyst: Glycerol-3-phosphate acyltransferase (GPAM)
3. LysoPA(22:5(7Z,10Z,13Z,16Z,19Z)/0:0) + Osbondoyl-CoA => PA(22:5(7Z,10Z,13Z,16Z,19Z)/22:5(4Z,7Z,10Z,13Z,16Z)) + Coenzyme A; catalyst: 1-Acyl-sn-glycerol-3-phosphate acyltransferase epsilon (AGPAT5)
4. Cytidine triphosphate + PA(22:5(7Z,10Z,13Z,16Z,19Z)/22:5(4Z,7Z,10Z,13Z,16Z)) => Pyrophosphate + CDP-DG(22:5(7Z,10Z,13Z,16Z,19Z)/22:5(4Z,7Z,10Z,13Z,16Z)); catalyst: Phosphatidate cytidylyltransferase 2 (CDS2)
5. CDP-DG(22:5(7Z,10Z,13Z,16Z,19Z)/22:5(4Z,7Z,10Z,13Z,16Z)) + Glycerol 3-phosphate => PGP(22:5(7Z,10Z,13Z,16Z,19Z)/22:5(4Z,7Z,10Z,13Z,16Z)) + Cytidine monophosphate; catalyst: CDP-diacylglycerol--glycerol-3-phosphate 3-phosphatidyltransferase, mitochondrial (PGS1)

Proteins:
Glycerol-3-phosphate dehydrogenase [NAD(+)], cytoplasmic (GPD1, P21695); 1-Acyl-sn-glycerol-3-phosphate acyltransferase epsilon (AGPAT5, Q9NUQ2); Phosphatidate cytidylyltransferase 2 (CDS2, O95674); CDP-diacylglycerol--glycerol-3-phosphate 3-phosphatidyltransferase, mitochondrial (PGS1, Q32NB8); Phosphatidylglycerophosphatase and protein-tyrosine phosphatase 1 (PTPMT1, Q8WUK0); Cardiolipin synthase (CRLS1, Q9UJA2); Glycerol-3-phosphate acyltransferase

Genes in the diagram:
GPAM

Metabolites:
CDP-DG(16:0/20:4(5Z,8Z,11Z,14Z)); CDP-DG(22:5(7Z,10Z,13Z,16Z,19Z)/22:5(4Z,7Z,10Z,13Z,16Z)); Clupanodonoyl-CoA; Coenzyme A; Cytidine monophosphate; Cytidine triphosphate; Dihydroxyacetone phosphate; Glycerol 3-phosphate; Hydrogen Ion; LysoPA(22:5(7Z,10Z,13Z,16Z,19Z)/0:0); NAD; NADH; Osbondoyl-CoA; PA(22:5(7Z,10Z,13Z,16Z,19Z)/22:5(4Z,7Z,10Z,13Z,16Z)); PG(16:0/16:0); PGP(22:5(7Z,10Z,13Z,16Z,19Z)/22:5(4Z,7Z,10Z,13Z,16Z)); Phosphate; Pyrophosphate; Water

References:
PMID 16678169, PMID 21173190, PMID 22409430, PMID 18238778, PMID 16460752, PMID 24549054, PMID 7772607, PMID 14702039, PMID 17974005